One subsystem of bin12.mdl (vicru93/Community-scale-metabolic-modelling-in-AD), a genome-scale metabolic model of an organism or community that the file does not name: 73 reactions and 15 genes.
The model file names no subsystems; reactions are grouped by the subsystem or pathway that their identifiers have in BiGG, VMH, KEGG or MetaCyc, so a group may be only a fragment of its pathway.

1. Lysophospholipase L1 (2-acylglycerophosphoethanolamine, n-C16:1) (periplasm), EC 3.1.1.5
   H2O + 1-Acyl-sn-glycero-3-phosphoethanolamine hexadec-9-enoyl <=> H+ + Glycerophosphoethanolamine + hexadecenoate  (cytosol)
   Genes: g_CALWZE01_s_.CDS.1619

2. Lysophospholipase L2 (2-acylglycerophosphoethanolamine, n-C12:0), EC 3.1.1.5
   H2O + 2-Acyl-sn-glycero-3-phosphoethanolamine dodecanoyl <=> H+ + Glycerophosphoethanolamine + ddca  (cytosol)
   Genes: g_CALWZE01_s_.CDS.1619

3. Lysophospholipase L1 (2-acylglycerophosphoethanolamine, n-C18:1) (periplasm), EC 3.1.1.5
   H2O + L-2-Lysophosphatidylethanolamine <=> H+ + Glycerophosphoethanolamine + octadecenoate  (cytosol)
   Genes: g_CALWZE01_s_.CDS.1619

4. Lysophospholipase L2 (2-acylglycerophosphoethanolamine, n-C16:0), EC 3.1.1.5
   H2O + 2-Acyl-sn-glycero-3-phosphoethanolamine (n-C16:0) <=> H+ + Palmitate + Glycerophosphoethanolamine  (cytosol)
   Genes: g_CALWZE01_s_.CDS.1619

5. Lysophospholipase L1 (2-acylglycerophosphotidate, n-C16:0) (periplasm), EC 3.1.1.5
   H2O + 1-hexadecanoyl-sn-glycerol 3-phosphate <=> 2 H+ + Glycerol-3-phosphate + Palmitate  (cytosol)
   Genes: g_CALWZE01_s_.CDS.1619

6. Lysophospholipase L2 (2-acylglycerophosphotidate, n-C12:0), EC 3.1.1.5
   H2O + 2-dodecanoyl-sn-glycerol 3-phosphate <=> 2 H+ + Glycerol-3-phosphate + ddca  (cytosol)
   Genes: g_CALWZE01_s_.CDS.1619

7. Lysophospholipase L1 (2-acylglycerophosphotidate, n-C12:0) (periplasm), EC 3.1.1.5
   H2O + 1-dodecanoyl-sn-glycerol 3-phosphate <=> H+ + Glycerol-3-phosphate + ddca  (cytosol)
   Genes: g_CALWZE01_s_.CDS.1619

8. Lysophospholipase L2 (2-acylglycerophosphotidate, n-C18:1), EC 3.1.1.5
   H2O + 2-octadec-11-enoyl-sn-glycerol 3-phosphate <=> 2 H+ + Glycerol-3-phosphate + octadecenoate  (cytosol)
   Genes: g_CALWZE01_s_.CDS.1619

9. Lysophospholipase L1 (2-acylglycerophosphotidate, n-C18:1) (periplasm), EC 3.1.1.5
   H2O + 1-octadec-11-enoyl-sn-glycerol 3-phosphate <=> 2 H+ + Glycerol-3-phosphate + octadecenoate  (cytosol)
   Genes: g_CALWZE01_s_.CDS.1619

10. sn-Glycerol-3-phosphate:NADP+ 2-oxidoreductase, EC 1.1.1.94
   NADP + Glycerol-3-phosphate <=> NADPH + H+ + Glycerone-phosphate  (cytosol)
   Genes: g_CALWZE01_s_.CDS.1624 and g_CALWZE01_s_.CDS.1624_mRNA

11. sn-Glycerol-3-phosphate:NAD+ 2-oxidoreductase, EC 1.1.1.94, 1.1.1.8
   NAD + Glycerol-3-phosphate <=> NADH + H+ + Glycerone-phosphate  (cytosol)
   Genes: g_CALWZE01_s_.CDS.1624 and g_CALWZE01_s_.CDS.1624_mRNA

12. Phosphatidylglycerol synthase (n-C16:0), EC 2.7.8.5
   Glycerol-3-phosphate + CDP-1,2-dihexadecanoylglycerol <=> CMP + Phosphatidylglycerophosphate dihexadecanoyl  (cytosol)
   Genes: g_CALWZE01_s_.CDS.587_mRNA and g_CALWZE01_s_.CDS.587

13. Phosphatidylglycerol synthase (n-C18:1), EC 2.7.8.5
   Glycerol-3-phosphate + CDP-1,2-dioctadec-11-enoylglycerol <=> CMP + Phosphatidylglycerophosphate dioctadec-11-enoyl  (cytosol)
   Genes: g_CALWZE01_s_.CDS.587_mRNA and g_CALWZE01_s_.CDS.587

14. Lysophospholipase L2 (2-acylglycerophosphotidate, n-C18:0), EC 3.1.1.5
   H2O + 2-octadecanoyl-sn-glycerol 3-phosphate <=> 2 H+ + Glycerol-3-phosphate + ocdca  (cytosol)
   Genes: g_CALWZE01_s_.CDS.1619

15. Lysophospholipase L1 (2-acylglycerophosphotidate, n-C18:0) (periplasm), EC 3.1.1.5
   H2O + 1-octadecanoyl-sn-glycerol 3-phosphate <=> H+ + Glycerol-3-phosphate + ocdca  (cytosol)
   Genes: g_CALWZE01_s_.CDS.1619

16. Lysophospholipase L2 (2-acylglycerophosphotidate, n-C16:1), EC 3.1.1.5
   H2O + 2-hexadec-9-enoyl-sn-glycerol 3-phosphate <=> 2 H+ + Glycerol-3-phosphate + hexadecenoate  (cytosol)
   Genes: g_CALWZE01_s_.CDS.1619

17. glycerol-3-phosphate acyltransferase (C12:0), EC 2.3.1.15
   Glycerol-3-phosphate + Dodecanoyl-ACP => ACP + 1-dodecanoyl-sn-glycerol 3-phosphate  (cytosol)
   Genes: g_CALWZE01_s_.CDS.56_mRNA and g_CALWZE01_s_.CDS.56

18. Phosphatidylglycerol synthase (n-C18:0), EC 2.7.8.5
   Glycerol-3-phosphate + CDP-1,2-dioctadecanoylglycerol <=> CMP + Phosphatidylglycerophosphate dioctadecanoyl  (cytosol)
   Genes: g_CALWZE01_s_.CDS.587_mRNA and g_CALWZE01_s_.CDS.587

19. phosphatidylglycerol phosphate phosphatase (n-C18:0), EC 3.1.3.27
   H2O + Phosphatidylglycerophosphate dioctadecanoyl => Phosphate + H+ + Phosphatidylglycerol dioctadecanoyl  (cytosol)

20. Lysophospholipase L2 (2-acylglycerophosphotidate, n-C16:0), EC 3.1.1.5
   H2O + 2-hexadecanoyl-sn-glycerol 3-phosphate <=> 2 H+ + Glycerol-3-phosphate + Palmitate  (cytosol)
   Genes: g_CALWZE01_s_.CDS.1619

21. Phosphatidylglycerol synthase (n-C14:1), EC 2.7.8.5
   Glycerol-3-phosphate + CDP-1,2-ditetradec-7-enoylglycerol <=> CMP + Phosphatidylglycerophosphate ditetradec-7-enoyl  (cytosol)
   Genes: g_CALWZE01_s_.CDS.587_mRNA and g_CALWZE01_s_.CDS.587

22. Lysophospholipase L2 (2-acylglycerophosphotidate, n-C14:0), EC 3.1.1.5
   H2O + 2-tetradecanoyl-sn-glycerol 3-phosphate <=> 2 H+ + Glycerol-3-phosphate + Myristic acid  (cytosol)
   Genes: g_CALWZE01_s_.CDS.1619

23. Glycerophosphodiester phosphodiesterase (Glycerophosphoserine), EC 3.1.4.46
   H2O + Glycerophosphoserine <=> L-Serine + H+ + Glycerol-3-phosphate  (cytosol)
   Genes: g_CALWZE01_s_.CDS.495 and g_CALWZE01_s_.CDS.495_mRNA

24. Phosphatidylserine syntase (n-C18:0), EC 2.7.8.8
   L-Serine + CDP-1,2-dioctadecanoylglycerol => CMP + 2 H+ + phosphatidylserine dioctadecanoyl  (cytosol)

25. Phosphatidylserine decarboxylase (n-C18:0), EC 4.1.1.65
   phosphatidylserine dioctadecanoyl + 2 H+ => CO2 + phosphatidylethanolamine dioctadecanoyl  (cytosol)

26. glycerol-3-phosphate acyltransferase (C14:1), EC 2.3.1.15
   2 H+ + Glycerol-3-phosphate + Tetradecenoyl-ACP => ACP + 1-tetradec-7-enoyl-sn-glycerol 3-phosphate  (cytosol)
   Genes: g_CALWZE01_s_.CDS.56_mRNA and g_CALWZE01_s_.CDS.56

27. Lysophospholipase L1 (2-acylglycerophosphotidate, n-C14:1) (periplasm), EC 3.1.1.5
   H2O + 1-tetradec-7-enoyl-sn-glycerol 3-phosphate => 2 H+ + Glycerol-3-phosphate + tetradecenoate  (cytosol)
   Genes: g_CALWZE01_s_.CDS.1619

28. Phosphatidylglycerol synthase (n-C14:0), EC 2.7.8.5
   Glycerol-3-phosphate + CDP-1,2-ditetradecanoylglycerol <=> CMP + Phosphatidylglycerophosphate ditetradecanoyl  (cytosol)
   Genes: g_CALWZE01_s_.CDS.587_mRNA and g_CALWZE01_s_.CDS.587

29. glycerol-3-phosphate acyltransferase (C16:0), EC 2.3.1.15
   2 H+ + Glycerol-3-phosphate + Palmitoyl-ACP => ACP + 1-hexadecanoyl-sn-glycerol 3-phosphate  (cytosol)
   Genes: g_CALWZE01_s_.CDS.56_mRNA and g_CALWZE01_s_.CDS.56

30. Lysophospholipase L1 (2-acylglycerophosphotidate, n-C16:1) (periplasm), EC 3.1.1.5
   H2O + 1-hexadec-9-enoyl-sn-glycerol 3-phosphate <=> 2 H+ + Glycerol-3-phosphate + hexadecenoate  (cytosol)
   Genes: g_CALWZE01_s_.CDS.1619

31. Lysophospholipase L1 (2-acylglycerophosphotidate, n-C14:0) (periplasm), EC 3.1.1.5
   H2O + 1-tetradecanoyl-sn-glycerol 3-phosphate <=> H+ + Glycerol-3-phosphate + Myristic acid  (cytosol)
   Genes: g_CALWZE01_s_.CDS.1619

32. Phosphatidylglycerol synthase (n-C12:0), EC 2.7.8.5
   Glycerol-3-phosphate + CDP-1,2-didodecanoylglycerol <=> CMP + Phosphatidylglycerophosphate didodecanoyl  (cytosol)
   Genes: g_CALWZE01_s_.CDS.587_mRNA and g_CALWZE01_s_.CDS.587

33. Phosphatidylglycerol synthase (n-C16:1), EC 2.7.8.5
   Glycerol-3-phosphate + CDP-1,2-dihexadec-9-enoylglycerol <=> CMP + Phosphatidylglycerophosphate dihexadec-9-enoyl  (cytosol)
   Genes: g_CALWZE01_s_.CDS.587_mRNA and g_CALWZE01_s_.CDS.587

34. CTP:sn-glycerol-3-phosphate cytidylyltransferase, EC 2.7.7.39
   CTP + Glycerol-3-phosphate => PPi + CDPglycerol  (cytosol)

35. Lysophospholipase L2 (2-acylglycerophosphoethanolamine, n-C14:0), EC 3.1.1.5
   H2O + 2-Acyl-sn-glycero-3-phosphoethanolamine tetradecanoyl <=> H+ + Glycerophosphoethanolamine + Myristic acid  (cytosol)
   Genes: g_CALWZE01_s_.CDS.1619

36. Lysophospholipase L2 (2-acylglycerophosphoethanolamine, n-C18:1), EC 3.1.1.5
   H2O + 2-Acyl-sn-glycero-3-phosphoethanolamine octadec-11-enoyl <=> H+ + Glycerophosphoethanolamine + octadecenoate  (cytosol)
   Genes: g_CALWZE01_s_.CDS.1619

37. Lysophospholipase L2 (2-acylglycerophosphoethanolamine, n-C18:0), EC 3.1.1.5
   H2O + 2-Acyl-sn-glycero-3-phosphoethanolamine (n-C18:0) <=> H+ + Glycerophosphoethanolamine + ocdca  (cytosol)
   Genes: g_CALWZE01_s_.CDS.1619

38. Lysophospholipase L1 (2-acylglycerophosphoethanolamine, n-C14:0) (periplasm), EC 3.1.1.5
   H2O + 1-Acyl-sn-glycero-3-phosphoethanolamine tetradecanoyl <=> H+ + Glycerophosphoethanolamine + Myristic acid  (cytosol)
   Genes: g_CALWZE01_s_.CDS.1619

39. Lysophospholipase L1 (2-acylglycerophosphoethanolamine, n-C12:0) (periplasm), EC 3.1.1.5
   H2O + 1-Acyl-sn-glycero-3-phosphoethanolamine dodecanoyl <=> H+ + Glycerophosphoethanolamine + ddca  (cytosol)
   Genes: g_CALWZE01_s_.CDS.1619

40. sn-Glycero-3-phosphoethanolamine glycerophosphohydrolase, EC 3.1.4.46, 3.1.4.2
   H2O + Glycerophosphoethanolamine => H+ + Glycerol-3-phosphate + Aminoethanol  (cytosol)
   Genes: g_CALWZE01_s_.CDS.495 and g_CALWZE01_s_.CDS.495_mRNA

41. Lysophospholipase L1 (2-acylglycerophosphoethanolamine, n-C16:0) (periplasm), EC 3.1.1.5
   H2O + 1-Acyl-sn-glycero-3-phosphoethanolamine hexadecanoyl <=> H+ + Palmitate + Glycerophosphoethanolamine  (cytosol)
   Genes: g_CALWZE01_s_.CDS.1619

42. Lysophospholipase L1 (2-acylglycerophosphoglycerol, n-C16:0) (periplasm), EC 3.1.1.5
   H2O + 1-Acyl-sn-glycero-3-phosphoglycerol hexadecanoyl <=> H+ + Palmitate + Glycerophosphoglycerol  (cytosol)
   Genes: g_CALWZE01_s_.CDS.1619

43. Lysophospholipase L2 (2-acylglycerophosphoglycerol, n-C16:0), EC 3.1.1.5
   H2O + 2-Acyl-sn-glycero-3-phosphoglycerol hexadecanoyl <=> H+ + Palmitate + Glycerophosphoglycerol  (cytosol)
   Genes: g_CALWZE01_s_.CDS.1619

44. Glycerophosphodiester phosphodiesterase (Glycerophosphoglycerol), EC 3.1.4.46
   H2O + Glycerophosphoglycerol => H+ + Glycerol-3-phosphate + Glycerol  (cytosol)
   Genes: g_CALWZE01_s_.CDS.495 and g_CALWZE01_s_.CDS.495_mRNA

45. Lysophospholipase L1 (2-acylglycerophosphoglycerol, n-C16:1) (periplasm), EC 3.1.1.5
   H2O + 1-Acyl-sn-glycero-3-phosphoglycerol hexadec-9-enoyl <=> H+ + Glycerophosphoglycerol + hexadecenoate  (cytosol)
   Genes: g_CALWZE01_s_.CDS.1619

46. Lysophospholipase L2 (2-acylglycerophosphoglycerol, n-C12:0), EC 3.1.1.5
   H2O + 2-Acyl-sn-glycero-3-phosphoglycerol dodecanoyl <=> H+ + ddca + Glycerophosphoglycerol  (cytosol)
   Genes: g_CALWZE01_s_.CDS.1619

47. Lysophospholipase L1 (2-acylglycerophosphoglycerol, n-C12:0) (periplasm), EC 3.1.1.5
   H2O + 1-Acyl-sn-glycero-3-phosphoglycerol dodecanoyl <=> H+ + ddca + Glycerophosphoglycerol  (cytosol)
   Genes: g_CALWZE01_s_.CDS.1619

48. Lysophospholipase L1 (2-acylglycerophosphoglycerol, n-C18:0) (periplasm), EC 3.1.1.5
   H2O + 1-Acyl-sn-glycero-3-phosphoglycerol octadecanoyl <=> H+ + ocdca + Glycerophosphoglycerol  (cytosol)
   Genes: g_CALWZE01_s_.CDS.1619

49. Lysophospholipase L2 (2-acylglycerophosphoglycerol, n-C18:0), EC 3.1.1.5
   H2O + 2-Acyl-sn-glycero-3-phosphoglycerol octadecanoyl <=> H+ + ocdca + Glycerophosphoglycerol  (cytosol)
   Genes: g_CALWZE01_s_.CDS.1619

50. Lysophospholipase L1 (2-acylglycerophosphoglycerol, n-C14:1) (periplasm), EC 3.1.1.5
   H2O + 1-Acyl-sn-glycero-3-phosphoglycerol tetradec-7-enoyl <=> H+ + Glycerophosphoglycerol + tetradecenoate  (cytosol)
   Genes: g_CALWZE01_s_.CDS.1619

51. Lysophospholipase L2 (2-acylglycerophosphoglycerol, n-C14:0), EC 3.1.1.5
   H2O + 2-Acyl-sn-glycero-3-phosphoglycerol tetradecanoyl <=> H+ + Glycerophosphoglycerol + Myristic acid  (cytosol)
   Genes: g_CALWZE01_s_.CDS.1619

52. Lysophospholipase L2 (2-acylglycerophosphoglycerol, n-C18:1), EC 3.1.1.5
   H2O + 2-Acyl-sn-glycero-3-phosphoglycerol octadec-11-enoyl <=> H+ + Glycerophosphoglycerol + octadecenoate  (cytosol)
   Genes: g_CALWZE01_s_.CDS.1619

53. Lysophospholipase L1 (2-acylglycerophosphoglycerol, n-C14:0) (periplasm), EC 3.1.1.5
   H2O + 1-Acyl-sn-glycero-3-phosphoglycerol tetradecanoyl <=> H+ + Glycerophosphoglycerol + Myristic acid  (cytosol)
   Genes: g_CALWZE01_s_.CDS.1619

54. Lysophospholipase L1 (2-acylglycerophosphoglycerol, n-C18:1) (periplasm), EC 3.1.1.5
   H2O + 1-Acyl-sn-glycero-3-phosphoglycerol octadec-11-enoyl <=> H+ + Glycerophosphoglycerol + octadecenoate  (cytosol)
   Genes: g_CALWZE01_s_.CDS.1619

55. Lysophospholipase L2 (2-acylglycerophosphoglycerol, n-C16:1), EC 3.1.1.5
   H2O + 2-Acyl-sn-glycero-3-phosphoglycerol hexadec-9-enoyl <=> H+ + Glycerophosphoglycerol + hexadecenoate  (cytosol)
   Genes: g_CALWZE01_s_.CDS.1619

56. Lysophospholipase L2 (2-acylglycerophosphoethanolamine, n-C16:1), EC 3.1.1.5
   H2O + 2-Acyl-sn-glycero-3-phosphoethanolamine hexadec-9-enoyl <=> H+ + Glycerophosphoethanolamine + hexadecenoate  (cytosol)
   Genes: g_CALWZE01_s_.CDS.1619

57. Lysophospholipase L1 (2-acylglycerophosphoethanolamine, n-C14:1) (periplasm), EC 3.1.1.5
   H2O + 1-Acyl-sn-glycero-3-phosphoethanolamine tetradec-7-enoyl <=> H+ + Glycerophosphoethanolamine + tetradecenoate  (cytosol)
   Genes: g_CALWZE01_s_.CDS.1619

58. 1-tetradecanoyl-sn-glycerol 3-phosphate O-acyltransferase (n-C14:0), EC 2.3.1.51
   H+ + Myristoyl-ACP + 1-tetradecanoyl-sn-glycerol 3-phosphate => ACP + 1,2-ditetradecanoyl-sn-glycerol 3-phosphate  (cytosol)
   Genes: g_CALWZE01_s_.CDS.2418_mRNA and g_CALWZE01_s_.CDS.393_mRNA and g_CALWZE01_s_.CDS.2418 and g_CALWZE01_s_.CDS.393

59. CDP-diacylglycerol synthetase (n-C14:0), EC 2.7.7.41
   CTP + 1,2-ditetradecanoyl-sn-glycerol 3-phosphate => PPi + H+ + CDP-1,2-ditetradecanoylglycerol  (cytosol)
   Genes: g_CALWZE01_s_.CDS.423 and g_CALWZE01_s_.CDS.423_mRNA

60. CDP-diacylglycerol synthetase (n-C14:1), EC 2.7.7.41
   CTP + 1,2-ditetradec-7-enoyl-sn-glycerol 3-phosphate => PPi + H+ + CDP-1,2-ditetradec-7-enoylglycerol  (cytosol)
   Genes: g_CALWZE01_s_.CDS.423 and g_CALWZE01_s_.CDS.423_mRNA

61. sn-Glycero-3-phosphocholine glycerophosphohydrolase, EC 3.1.4.46, 3.1.4.2
   H2O + Glycerophosphocholine => H+ + Glycerol-3-phosphate + Choline  (cytosol)
   Genes: g_CALWZE01_s_.CDS.495 and g_CALWZE01_s_.CDS.495_mRNA

62. CDP-diacylglycerol synthetase (n-C12:0), EC 2.7.7.41
   CTP + 1,2-didodecanoyl-sn-glycerol 3-phosphate => PPi + H+ + CDP-1,2-didodecanoylglycerol  (cytosol)
   Genes: g_CALWZE01_s_.CDS.423 and g_CALWZE01_s_.CDS.423_mRNA

63. CDP-diacylglycerol synthetase (n-C16:1), EC 2.7.7.41
   CTP + 1,2-dihexadec-9-enoyl-sn-glycerol 3-phosphate => PPi + H+ + CDP-1,2-dihexadec-9-enoylglycerol  (cytosol)
   Genes: g_CALWZE01_s_.CDS.423 and g_CALWZE01_s_.CDS.423_mRNA

64. Lysophospholipase L2 (2-acylglycerophosphoglycerol, n-C14:1), EC 3.1.1.5
   H2O + 2-Acyl-sn-glycero-3-phosphoglycerol tetradec-7-enoyl => H+ + Glycerophosphoglycerol + tetradecenoate  (cytosol)
   Genes: g_CALWZE01_s_.CDS.1619

65. 1-octadec-7-enoyl-sn-glycerol 3-phosphate O-acyltransferase (n-C18:1), EC 2.3.1.51
   H+ + Octadecenoyl-ACP + 1-octadec-11-enoyl-sn-glycerol 3-phosphate => ACP + 1,2-dioctadec-11-enoyl-sn-glycerol 3-phosphate  (cytosol)
   Genes: g_CALWZE01_s_.CDS.2418_mRNA and g_CALWZE01_s_.CDS.393_mRNA and g_CALWZE01_s_.CDS.2418 and g_CALWZE01_s_.CDS.393

66. CDP-diacylglycerol synthetase (n-C18:1), EC 2.7.7.41
   CTP + 1,2-dioctadec-11-enoyl-sn-glycerol 3-phosphate => PPi + H+ + CDP-1,2-dioctadec-11-enoylglycerol  (cytosol)
   Genes: g_CALWZE01_s_.CDS.423 and g_CALWZE01_s_.CDS.423_mRNA

67. Lysophospholipase L2 (2-acylglycerophosphoethanolamine, n-C14:1), EC 3.1.1.5
   H2O + 2-Acyl-sn-glycero-3-phosphoethanolamine tetradec-7-enoyl => H+ + Glycerophosphoethanolamine + tetradecenoate  (cytosol)
   Genes: g_CALWZE01_s_.CDS.1619

68. CDP-diacylglycerol synthetase (n-C16:0), EC 2.7.7.41
   CTP + 1,2-dihexadecanoyl-sn-glycerol 3-phosphate => PPi + H+ + CDP-1,2-dihexadecanoylglycerol  (cytosol)
   Genes: g_CALWZE01_s_.CDS.423 and g_CALWZE01_s_.CDS.423_mRNA

69. Lysophospholipase L1 (2-acylglycerophosphoethanolamine, n-C18:0) (periplasm), EC 3.1.1.5
   H2O + H+ + L-2-Lysophosphatidylethanolamine => Glycerophosphoethanolamine + ocdca  (cytosol)
   Genes: g_CALWZE01_s_.CDS.1619

70. Lysophospholipase L2 (2-acylglycerophosphotidate, n-C14:1), EC 3.1.1.5
   H2O + 2-tetradec-7-enoyl-sn-glycerol 3-phosphate => 2 H+ + Glycerol-3-phosphate + tetradecenoate  (cytosol)
   Genes: g_CALWZE01_s_.CDS.1619

71. 1-octadecanoyl-sn-glycerol 3-phosphate O-acyltransferase (n-C18:0), EC 2.3.1.51
   2 H+ + Octadecanoyl-ACP + 1-octadecanoyl-sn-glycerol 3-phosphate => ACP + 1,2-dioctadecanoyl-sn-glycerol 3-phosphate  (cytosol)

72. CDP-diacylglycerol synthetase (n-C18:0), EC 2.7.7.41
   CTP + 1,2-dioctadecanoyl-sn-glycerol 3-phosphate => PPi + H+ + CDP-1,2-dioctadecanoylglycerol  (cytosol)
   Genes: g_CALWZE01_s_.CDS.423 and g_CALWZE01_s_.CDS.423_mRNA

73. Phosphatidate phosphatase (n-C18:0), EC 3.1.3.4
   H2O + 1,2-dioctadecanoyl-sn-glycerol 3-phosphate => Phosphate + H+ + 1,2-Diacyl-sn-glycerol dioctadecanoyl  (cytosol)

Genes: g_CALWZE01_s_.CDS.1619, g_CALWZE01_s_.CDS.2418_mRNA, g_CALWZE01_s_.CDS.393_mRNA, g_CALWZE01_s_.CDS.2418, g_CALWZE01_s_.CDS.393, g_CALWZE01_s_.CDS.423, g_CALWZE01_s_.CDS.423_mRNA, g_CALWZE01_s_.CDS.495, g_CALWZE01_s_.CDS.495_mRNA, g_CALWZE01_s_.CDS.1624, g_CALWZE01_s_.CDS.1624_mRNA, g_CALWZE01_s_.CDS.587_mRNA, g_CALWZE01_s_.CDS.587, g_CALWZE01_s_.CDS.56_mRNA, g_CALWZE01_s_.CDS.56

Subsystem: Glycerophospholipid metabolism